A KEGG organism pathway
Organism: Mycolicibacterium goodii (Prokaryotes > Bacteria > Actinomycetota > Mycolicibacterium) (part 6 of 10)
The steps and any description are KEGG's general ones. This genome's genes are matched to them by orthology.

Reaction sequence 87:
Step 2: (R)-2-Methylmalate <=> 2-Methylmaleate. (R)-2-Methylmalate <=> 2-Methylmaleate + H2O (R03896, EC 4.2.1.35). Catalysed by 3-isopropylmalate/(R)-2-methylmalate dehydratase large subunit: AFA91_27025, AFA91_27595; 3-isopropylmalate/(R)-2-methylmalate dehydratase small subunit: AFA91_27030, AFA91_27590.
Step 3: 2-Methylmaleate <=> D-erythro-3-Methylmalate. 2-Methylmaleate + H2O <=> D-erythro-3-Methylmalate (R03898, EC 4.2.1.35). Catalysed by 3-isopropylmalate/(R)-2-methylmalate dehydratase large subunit: AFA91_27025, AFA91_27595; 3-isopropylmalate/(R)-2-methylmalate dehydratase small subunit: AFA91_27030, AFA91_27590.
Step 4: D-erythro-3-Methylmalate <=> 2-Oxobutanoate. 2-Oxobutanoate + CO2 + NADH + H+ <=> D-erythro-3-Methylmalate + NAD+ (R00994, EC 1.1.1.85). Catalysed by 3-isopropylmalate dehydrogenase: AFA91_00950, AFA91_23240, AFA91_27635.

Reaction sequence 88 (genes listed for only part of it):
Step 1: D-Glucose 1-phosphate <=> dTDP-glucose. dTTP + D-Glucose 1-phosphate <=> Diphosphate + dTDP-glucose (R02328, EC 2.7.7.24). Catalysed by glucose-1-phosphate thymidylyltransferase: AFA91_08870, AFA91_10875.
Step 2: dTDP-glucose <=> dTDP-4-oxo-6-deoxy-D-glucose. dTDP-glucose <=> dTDP-4-oxo-6-deoxy-D-glucose + H2O (R06513, EC 4.2.1.46). Catalysed by dTDP-glucose 4,6-dehydratase: AFA91_30090, AFA91_31340.
Step 3: dTDP-4-oxo-6-deoxy-D-glucose <=> dTDP-4-dehydro-beta-L-rhamnose (R06514, EC 5.1.3.13). Catalysed by dTDP-4-dehydrorhamnose 3,5-epimerase: AFA91_10910, AFA91_31345.
Step 4: dTDP-4-dehydro-beta-L-rhamnose <=> dTDP-L-rhamnose. Reaction R02777. No gene is listed for this step.

Reaction sequence 89 (genes listed for only part of it):
Step 1: Betaine <=> N,N-Dimethylglycine. Reaction R13016. No gene is listed for this step.
Step 2: N,N-Dimethylglycine <=> Sarcosine. Reaction R01564 or R01565 or R13028. No gene is listed for this step.
Step 3: Sarcosine <=> Glycine. Sarcosine + H2O + Oxygen <=> Glycine + Formaldehyde + Hydrogen peroxide (R00610, EC 1.5.3.1). Catalysed by sarcosine oxidase: AFA91_09375.
Step 4: Glycine <=> L-Serine. Reaction R00945 (AFA91_14380), as in step 1 of reaction sequence 85.
Step 5: L-Serine <=> Pyruvate. L-Serine <=> Pyruvate + Ammonia (R00220, EC 4.3.1.17, 4.3.1.19). Catalysed by L-serine dehydratase: AFA91_22545; threonine dehydratase: AFA91_22155, AFA91_23965.

Reaction sequence 90 (genes listed for only part of it):
Step 1: 5-(2-Hydroxyethyl)-4-methylthiazole <=> 4-Methyl-5-(2-phosphooxyethyl)thiazole. Reaction R04448. No gene is listed for this step.
Step 2: New starting compound: 4-Amino-5-hydroxymethyl-2-methylpyrimidine <=> 4-Amino-2-methyl-5-(phosphooxymethyl)pyrimidine. ATP + 4-Amino-5-hydroxymethyl-2-methylpyrimidine <=> ADP + 4-Amino-2-methyl-5-(phosphooxymethyl)pyrimidine (R03471, EC 2.7.1.49). Catalysed by hydroxymethylpyrimidine/phosphomethylpyrimidine kinase: AFA91_01230.
Step 3: 4-Amino-2-methyl-5-(phosphooxymethyl)pyrimidine <=> 4-Amino-5-hydroxymethyl-2-methylpyrimidine diphosphate. Reaction R04509 (AFA91_01230), as in step 7 of reaction sequence 72.
Step 4: 4-Amino-5-hydroxymethyl-2-methylpyrimidine diphosphate + 4-Methyl-5-(2-phosphooxyethyl)thiazole <=> Thiamin monophosphate. 4-Amino-5-hydroxymethyl-2-methylpyrimidine diphosphate + 4-Methyl-5-(2-phosphooxyethyl)thiazole <=> Diphosphate + Thiamin monophosphate (R03223, EC 2.5.1.3). Catalysed by thiamine-phosphate pyrophosphorylase: AFA91_01405.

Reaction sequence 91 (genes listed for only part of it):
Step 1: Putrescine <=> N-Acetylputrescine. Reaction R01156. No gene is listed for this step.
Step 2: N-Acetylputrescine <=> N4-Acetylaminobutanal. N-Acetylputrescine + H2O + Oxygen <=> N4-Acetylaminobutanal + Ammonia + Hydrogen peroxide (R04025, EC 1.4.3.4). Catalysed by monoamine oxidase: AFA91_28880.
Step 3: N4-Acetylaminobutanal <=> 4-Acetamidobutanoate. N4-Acetylaminobutanal + NAD+ + H2O <=> 4-Acetamidobutanoate + NADH + H+ (R05050, EC 1.2.1.3). Catalysed by aldehyde dehydrogenase (NAD+): AFA91_03750, AFA91_08340, AFA91_08375, AFA91_08460, AFA91_09440, AFA91_09815, AFA91_11425, AFA91_16610, AFA91_19475, AFA91_19560, AFA91_19845, AFA91_22835.
Step 4: 4-Acetamidobutanoate <=> 4-Aminobutanoate. Reaction R01987. No gene is listed for this step.

Reaction sequence 92 (genes listed for only part of it):
Step 1: Catechol <=> cis,cis-Muconate. Reaction R00817. No gene is listed for this step.
Step 2: cis,cis-Muconate <=> (S)-5-Oxo-2,5-dihydrofuran-2-acetate. Reaction R06989. No gene is listed for this step.
Step 3: (S)-5-Oxo-2,5-dihydrofuran-2-acetate <=> 2-Oxo-2,3-dihydrofuran-5-acetate (R06990, EC 5.3.3.4). Catalysed by muconolactone D-isomerase: AFA91_29395.
Step 4: 2-Oxo-2,3-dihydrofuran-5-acetate <=> 3-Oxoadipate. 2-Oxo-2,3-dihydrofuran-5-acetate + H2O <=> 3-Oxoadipate (R02991, EC 3.1.1.24). Catalysed by 3-oxoadipate enol-lactonase: AFA91_29435.

Reaction sequence 93:
Step 1: Starch <=> D-Glucose 1-phosphate. Starch + Orthophosphate <=> Amylose + D-Glucose 1-phosphate (R02111, EC 2.4.1.1). Catalysed by glycogen phosphorylase: AFA91_15925; 4-alpha-glucanotransferase: AFA91_21535.
Step 2: D-Glucose 1-phosphate <=> D-Glucose 6-phosphate (R08639, EC 5.4.2.2). Catalysed by phosphoglucomutase: AFA91_28465.

Further reactions:
- (25R)-3alpha,7alpha,12alpha-Trihydroxy-5beta-cholestan-26-oyl-CoA <=> (25S)-3alpha,7alpha,12alpha-Trihydroxy-5beta-cholestan-26-oyl-CoA (R08734, EC 5.1.99.4). Catalysed by alpha-methylacyl-CoA racemase: AFA91_09890, AFA91_11980, AFA91_14690.
- (25R)-3alpha,7alpha-Dihydroxy-5beta-cholestanoyl-CoA <=> (25S)-3alpha,7alpha-Dihydroxy-5beta-cholestanoyl-CoA (R08739, EC 5.1.99.4). Catalysed by alpha-methylacyl-CoA racemase: AFA91_09890, AFA91_11980, AFA91_14690.
- Obtusifoliol <=> 4alpha-Methyl-5alpha-ergosta-8,14,24(28)-trien-3beta-ol. Obtusifoliol + 3 [Reduced NADPH---hemoprotein reductase] + 3 Oxygen <=> 4alpha-Methyl-5alpha-ergosta-8,14,24(28)-trien-3beta-ol + Formate + 3 [Oxidized NADPH---hemoprotein reductase] + 4 H2O (R05731, EC 1.14.14.154). Catalysed by sterol 14alpha-demethylase: AFA91_11405.
- 3-Hydroxypropionyl-CoA <=> Propenoyl-CoA. 3-Hydroxypropionyl-CoA <=> Propenoyl-CoA + H2O (R03045, EC 4.2.1.17). Catalysed by enoyl-CoA hydratase: AFA91_14245, AFA91_16970, AFA91_24165, AFA91_27895; 3-hydroxyacyl-CoA dehydrogenase / enoyl-CoA hydratase / 3-hydroxybutyryl-CoA epimerase: AFA91_12085.
- Propenoyl-CoA <=> Propanoyl-CoA. Propanoyl-CoA + NADP+ <=> Propenoyl-CoA + NADPH + H+ (R00919, EC 1.3.1.-). Catalysed by acrylyl-CoA reductase (NADPH): AFA91_28685.
- 2-Methylfumaryl-CoA <=> 3-Methylfumaryl-CoA (R09283, EC 5.4.1.3). Catalysed by 2-methylfumaryl-CoA isomerase: AFA91_27155.
- Lanosterol <=> 4,4-Dimethyl-5alpha-cholesta-8,14,24-trien-3beta-ol. Lanosterol + 3 [Reduced NADPH---hemoprotein reductase] + 3 Oxygen <=> 4,4-Dimethyl-5alpha-cholesta-8,14,24-trien-3beta-ol + Formate + 3 [Oxidized NADPH---hemoprotein reductase] + 4 H2O (R05640, EC 1.14.14.154). Catalysed by sterol 14alpha-demethylase: AFA91_11405.
- 2-Hydroxymuconate semialdehyde <=> 2-Hydroxymuconate. 2-Hydroxymuconate semialdehyde + NAD+ + H2O <=> 2-Hydroxymuconate + NADH + H+ (R02762, EC 1.2.1.85). Catalysed by aminomuconate-semialdehyde/2-hydroxymuconate-6-semialdehyde dehydrogenase: AFA91_00050.
- gamma-Oxalocrotonate <=> 2-Hydroxy-2,4-pentadienoate. gamma-Oxalocrotonate <=> 2-Hydroxy-2,4-pentadienoate + CO2 (R02602, EC 4.1.1.77). Catalysed by 2-oxo-3-hexenedioate decarboxylase: AFA91_00030.
- 2-Hydroxy-5-methyl-cis,cis-muconic semialdehyde <=> 2-Hydroxy-5-methyl-cis,cis-muconate. 2-Hydroxy-5-methyl-cis,cis-muconic semialdehyde + NAD+ + H2O <=> 2-Hydroxy-5-methyl-cis,cis-muconate + NADH + H+ (R05353, EC 1.2.1.85). Catalysed by aminomuconate-semialdehyde/2-hydroxymuconate-6-semialdehyde dehydrogenase: AFA91_00050.
- 2-Oxo-5-methyl-cis-muconate <=> 2-Hydroxy-cis-hex-2,4-dienoate. 2-Oxo-5-methyl-cis-muconate <=> 2-Hydroxy-cis-hex-2,4-dienoate + CO2 (R05374, EC 4.1.1.77). Catalysed by 2-oxo-3-hexenedioate decarboxylase: AFA91_00030.
- OPC8-CoA <=> trans-2-Enoyl-OPC8-CoA. OPC8-CoA + FAD <=> trans-2-Enoyl-OPC8-CoA + FADH2 (R07888, EC 1.3.3.6). Catalysed by acyl-CoA oxidase: AFA91_18075.
- 3-Oxo-OPC8-CoA <=> OPC6-CoA. OPC6-CoA + Acetyl-CoA <=> CoA + 3-Oxo-OPC8-CoA (R07891, EC 2.3.1.16). Catalysed by acetyl-CoA acyltransferase: AFA91_10755, AFA91_10810, AFA91_14625, AFA91_16445, AFA91_23135, AFA91_24820.
- OPC6-CoA <=> trans-2-Enoyl-OPC6-CoA. OPC6-CoA + FAD <=> trans-2-Enoyl-OPC6-CoA + FADH2 (R07892, EC 1.3.3.6). Catalysed by acyl-CoA oxidase: AFA91_18075.
- 3-Oxo-OPC6-CoA <=> OPC4-CoA. OPC4-CoA + Acetyl-CoA <=> CoA + 3-Oxo-OPC6-CoA (R07895, EC 2.3.1.16). Catalysed by acetyl-CoA acyltransferase: AFA91_10755, AFA91_10810, AFA91_14625, AFA91_16445, AFA91_23135, AFA91_24820.
- OPC4-CoA <=> trans-2-Enoyl-OPC4-CoA. OPC4-CoA + FAD <=> trans-2-Enoyl-OPC4-CoA + FADH2 (R07896, EC 1.3.3.6). Catalysed by acyl-CoA oxidase: AFA91_18075.
- 3-Oxo-OPC4-CoA <=> (+)-7-Isojasmonic acid CoA. (+)-7-Isojasmonic acid CoA + Acetyl-CoA <=> CoA + 3-Oxo-OPC4-CoA (R07899, EC 2.3.1.16). Catalysed by acetyl-CoA acyltransferase: AFA91_10755, AFA91_10810, AFA91_14625, AFA91_16445, AFA91_23135, AFA91_24820.
- (R)-3-Hydroxybutanoyl-CoA <=> Crotonoyl-CoA. (R)-3-Hydroxybutanoyl-CoA <=> Crotonoyl-CoA + H2O (R03027, EC 4.2.1.55). Catalysed by 3-hydroxybutyryl-CoA dehydratase: AFA91_06325.
- (2S)-Ethylmalonyl-CoA <=> (2R)-Ethylmalonyl-CoA (R09979, EC 5.1.99.1). Catalysed by methylmalonyl-CoA/ethylmalonyl-CoA epimerase: AFA91_15895.
- 2-Oxoglutarate <=> L-Glutamate. L-Glutamate + NADP+ + H2O <=> 2-Oxoglutarate + Ammonia + NADPH + H+ (R00248, EC 1.4.1.13, 1.4.1.4). Catalysed by glutamate dehydrogenase (NADP+): AFA91_13495; glutamate synthase (NADPH) large chain: AFA91_04625; glutamate synthase (NADPH) small chain: gltD (AFA91_04620), gltD (AFA91_23735).
- D-Erythrose 4-phosphate + Glycerone phosphate <=> Sedoheptulose 1,7-bisphosphate. Sedoheptulose 1,7-bisphosphate <=> Glycerone phosphate + D-Erythrose 4-phosphate (R01829, EC 4.1.2.13). Catalysed by fructose-bisphosphate aldolase, class I: AFA91_22270; fructose-bisphosphate aldolase, class II: AFA91_01650, AFA91_09545.
- 5'-Methylthioadenosine <=> 5-Methylthio-D-ribose. 5'-Methylthioadenosine + H2O <=> Adenine + 5-Methylthio-D-ribose (R01401, EC 3.2.2.9). Catalysed by adenosylhomocysteine nucleosidase: AFA91_30250.
- 5'-Methylthioadenosine <=> S-Methyl-5-thio-D-ribose 1-phosphate. 5'-Methylthioadenosine + Orthophosphate <=> Adenine + S-Methyl-5-thio-D-ribose 1-phosphate (R01402, EC 2.4.2.28). Catalysed by 5'-methylthioadenosine phosphorylase: AFA91_00260; purine-nucleoside/S-methyl-5'-thioadenosine phosphorylase / adenosine deaminase: AFA91_18985.
- Cobalt-sirohydrochlorin <=> Cobalt-factor III. Cobalt-sirohydrochlorin + S-Adenosyl-L-methionine <=> Cobalt-factor III + S-Adenosyl-L-homocysteine (R05808, EC 2.1.1.151). Catalysed by precorrin-2 C20-methyltransferase / precorrin-3B C17-methyltransferase: AFA91_20120, AFA91_20695.
- Cobalt-precorrin 4 <=> Cobalt-precorrin 5A. Cobalt-precorrin 4 + S-Adenosyl-L-methionine <=> Cobalt-precorrin 5A + S-Adenosyl-L-homocysteine (R05810, EC 2.1.1.271). Catalysed by precorrin-4/cobalt-precorrin-4 C11-methyltransferase: AFA91_20115, AFA91_20675.
- Cobalt-precorrin 6 <=> Cobalt-dihydro-precorrin 6. Cobalt-precorrin 6 + NADH + H+ <=> Cobalt-dihydro-precorrin 6 + NAD+ (R05812, EC 1.3.1.106). Catalysed by precorrin-6A/cobalt-precorrin-6A reductase: AFA91_20080, AFA91_20680.
- Cobalt-dihydro-precorrin 6 <=> Cobalt-precorrin 7. Cobalt-dihydro-precorrin 6 + S-Adenosyl-L-methionine <=> Cobalt-precorrin 7 + S-Adenosyl-L-homocysteine + CO2 (R07774, EC 2.1.1.196). Catalysed by precorrin-6B C5,15-methyltransferase / cobalt-precorrin-6B C5,C15-methyltransferase: AFA91_20105, AFA91_20670.
- Cobalt-precorrin 7 <=> Cobalt-precorrin 8. Cobalt-precorrin 7 + S-Adenosyl-L-methionine <=> Cobalt-precorrin 8 + S-Adenosyl-L-homocysteine (R07775, EC 2.1.1.289). Catalysed by precorrin-6B C5,15-methyltransferase / cobalt-precorrin-6B C5,C15-methyltransferase: AFA91_20105, AFA91_20670.
- Cobalt-precorrin 8 <=> Cobyrinate (R05814, EC 5.4.99.60). Catalysed by precorrin-8X/cobalt-precorrin-8 methylmutase: cobH, AFA91_20700.
- Cobyrinate <=> Cob(II)yrinate a,c diamide. Cobyrinate + 2 L-Glutamine + 2 ATP + 2 H2O <=> Cob(II)yrinate a,c diamide + 2 L-Glutamate + 2 ADP + 2 Orthophosphate (R05815, EC 6.3.5.11). Catalysed by cobyrinic acid a,c-diamide synthase: AFA91_26425.
- (5S,6S)-6-Amino-5-hydroxycyclohexa-1,3-diene-1-carboxylate <=> (1R,6S)-6-Amino-5-oxocyclohex-2-ene-1-carboxylate (R09707, EC 5.3.3.17). Catalysed by trans-2,3-dihydro-3-hydroxyanthranilate isomerase: AFA91_05885.
- 5-Methylphenazine-1-carboxylate <=> Pyocyanine. 5-Methylphenazine-1-carboxylate + NADH + Oxygen <=> Pyocyanine + NAD+ + CO2 + H2O (R11346, EC 1.14.13.218). Catalysed by 5-methylphenazine-1-carboxylate 1-monooxygenase: AFA91_20850.
- Dolichyl phosphate D-mannose + [Protein]-L-serine <=> (Man)1 (Ser/Thr)1. Dolichyl phosphate D-mannose + [Protein]-L-serine <=> Dolichyl phosphate + G13027 (R07620, EC 2.4.1.109). Catalysed by dolichyl-phosphate-mannose-protein mannosyltransferase: AFA91_13470.
- Glutaryl-CoA <=> Crotonoyl-CoA. Glutaryl-CoA + Electron-transferring flavoprotein <=> Crotonoyl-CoA + Reduced electron-transferring flavoprotein + CO2 (R02488, EC 1.3.8.6). Catalysed by glutaryl-CoA dehydrogenase: AFA91_05495, AFA91_27165.
- L-2-Aminoadipate 6-semialdehyde <=> L-2-Aminoadipate (R13037). Catalysed by L-aminoadipate-semialdehyde dehydrogenase: AFA91_30210.
- L-2-Aminoadipate <=> 2-Oxoadipate. L-2-Aminoadipate + 2-Oxoglutarate <=> 2-Oxoadipate + L-Glutamate (R01939, EC 2.6.1.39). Catalysed by 2-aminoadipate transaminase: AFA91_27085.
- Hydroxypyruvate <=> D-Glycerate. D-Glycerate + NAD+ <=> Hydroxypyruvate + NADH + H+ (R01388, EC 1.1.1.26). Catalysed by glyoxylate reductase: AFA91_03760.
- D-Glycerate <=> 2-Phospho-D-glycerate. D-Glycerate + ATP <=> 2-Phospho-D-glycerate + ADP (R08572, EC 2.7.1.165). Catalysed by glycerate 2-kinase: AFA91_26905.
- 2-Phosphoglycolate <=> Glycolate. 2-Phosphoglycolate + H2O <=> Glycolate + Orthophosphate (R01334, EC 3.1.3.18). Catalysed by phosphoglycolate phosphatase: AFA91_18560.
- Glycolate + Oxygen <=> Glyoxylate + Hydrogen peroxide (R00475, EC 1.1.3.15). Catalysed by glycolate dehydrogenase FAD-linked subunit: AFA91_08350, AFA91_15345.
- Glyoxylate + L-Glutamate <=> 2-Oxoglutarate + Glycine. Glycine + 2-Oxoglutarate <=> Glyoxylate + L-Glutamate (R00372, EC 2.6.1.-). Catalysed by 2-aminoadipate transaminase: AFA91_27085.
- Glyoxylate <=> Glycine. L-Alanine + Glyoxylate <=> Pyruvate + Glycine (R00369, EC 2.6.1.-). Catalysed by 2-aminoadipate transaminase: AFA91_27085.
- 3-Ketoglutaryl-[acp] methyl ester <=> 3-Hydroxyglutaryl-[acp] methyl ester. 3-Ketoglutaryl-[acp] methyl ester + NADPH + H+ <=> 3-Hydroxyglutaryl-[acp] methyl ester + NADP+ (R10116, EC 1.1.1.100). Catalysed by 3-oxoacyl-[acyl-carrier protein] reductase: AFA91_01460, AFA91_01800, AFA91_02120, AFA91_02965, AFA91_06305, AFA91_06435, AFA91_08130, fabG, AFA91_09445, AFA91_09675, AFA91_16365, AFA91_16435, AFA91_18315, AFA91_18355, AFA91_26225, AFA91_27520, AFA91_28250, AFA91_28905, AFA91_31665, AFA91_31670, AFA91_32730.
- 3-Ketopimeloyl-[acp] methyl ester <=> 3-Hydroxypimeloyl-[acp] methyl ester. 3-Ketopimeloyl-[acp] methyl ester + NADPH + H+ <=> 3-Hydroxypimeloyl-[acp] methyl ester + NADP+ (R10120, EC 1.1.1.100). Catalysed by 3-oxoacyl-[acyl-carrier protein] reductase: AFA91_01460, AFA91_01800, AFA91_02120, AFA91_02965, AFA91_06305, AFA91_06435, AFA91_08130, fabG, AFA91_09445, AFA91_09675, AFA91_16365, AFA91_16435, AFA91_18315, AFA91_18355, AFA91_26225, AFA91_27520, AFA91_28250, AFA91_28905, AFA91_31665, AFA91_31670, AFA91_32730.
- D-Ribulose 1-phosphate <=> Glycerone phosphate. D-Ribulose 1-phosphate <=> Glycerone phosphate + Glycolaldehyde (R12696, EC 4.1.2.17). Catalysed by L-fuculose-phosphate aldolase: AFA91_01875, AFA91_19875.
- 2-Methoxy-6-all-trans-polyprenyl-1,4-benzoquinol <=> 5-Methoxy-2-methyl-3-(all-trans-polyprenyl)benzene-1,4-diol. S-Adenosyl-L-methionine + 2-Methoxy-6-all-trans-polyprenyl-1,4-benzoquinol <=> S-Adenosyl-L-homocysteine + 5-Methoxy-2-methyl-3-(all-trans-polyprenyl)benzene-1,4-diol (R09737, EC 2.1.1.201). Catalysed by demethylmenaquinone methyltransferase / 2-methoxy-6-polyprenyl-1,4-benzoquinol methylase: AFA91_33085.
- UDP-glucose <=> UDP-glucuronate. UDP-glucose + H2O + 2 NAD+ <=> UDP-glucuronate + 2 NADH + 2 H+ (R00286, EC 1.1.1.22). Catalysed by UDPglucose 6-dehydrogenase: AFA91_02020, AFA91_10880, AFA91_30050.
- Xylitol <=> D-Xylulose. Xylitol + NAD+ <=> D-Xylulose + NADH + H+ (R01896, EC 1.1.1.14). Catalysed by L-iditol 2-dehydrogenase: AFA91_01870, AFA91_21860, AFA91_24330, AFA91_26885.
- D-Xylulose <=> D-Xylulose 5-phosphate. ATP + D-Xylulose <=> ADP + D-Xylulose 5-phosphate (R01639, EC 2.7.1.17). Catalysed by xylulokinase: AFA91_21850, AFA91_23570, AFA91_23590, AFA91_24250, AFA91_26895.
- p-Tolualdehyde <=> Toluate. p-Tolualdehyde + NADP+ + H2O <=> Toluate + NADPH + H+ (R05289, EC 1.2.1.28). Catalysed by benzaldehyde dehydrogenase (NAD): AFA91_06285.
- 2-Methylbenzaldehyde <=> o-Toluate. 2-Methylbenzaldehyde + NADP+ + H2O <=> o-Toluate + NADPH + H+ (R05663, EC 1.2.1.28). Catalysed by benzaldehyde dehydrogenase (NAD): AFA91_06285.
- 3-Methylbenzaldehyde <=> m-Methylbenzoate. 3-Methylbenzaldehyde + NADP+ + H2O <=> m-Methylbenzoate + NADPH + H+ (R05664, EC 1.2.1.28). Catalysed by benzaldehyde dehydrogenase (NAD): AFA91_06285.
- 3-Hydroxyanthranilate <=> 2-Amino-3-carboxymuconate semialdehyde. 3-Hydroxyanthranilate + Oxygen <=> 2-Amino-3-carboxymuconate semialdehyde (R02665, EC 1.13.11.6). Catalysed by 3-hydroxyanthranilate 3,4-dioxygenase: AFA91_00020.
- L-Galactose <=> L-Galactono-1,4-lactone. L-Galactose + NAD+ <=> L-Galactono-1,4-lactone + NADH + H+ (R07675, EC 1.1.1.122). Catalysed by D-threo-aldose 1-dehydrogenase: AFA91_19760, AFA91_23070.
- Pyruvate <=> L-Alanine. L-Alanine + 2-Oxoglutarate <=> Pyruvate + L-Glutamate (R00258, EC 2.6.1.2). Catalysed by alanine-synthesizing transaminase: AFA91_01980.
- 5,10-Methylenetetrahydromethanopterin <=> 5-Methyl-5,6,7,8-tetrahydromethanopterin. 5,10-Methylenetetrahydromethanopterin + Reduced coenzyme F420 <=> 5-Methyl-5,6,7,8-tetrahydromethanopterin + Coenzyme F420 (R04464, EC 1.5.98.2). Catalysed by 5,10-methylenetetrahydromethanopterin reductase: AFA91_08815, AFA91_27215.
- (6Z,9Z,12Z,15Z,18Z,21Z)-Tetracosahexaenoyl-CoA => (2E,6Z,9Z,12Z,15Z,18Z,21Z)-Tetracosaheptaenoyl-CoA. (6Z,9Z,12Z,15Z,18Z,21Z)-Tetracosahexaenoyl-CoA + Oxygen <=> (2E,6Z,9Z,12Z,15Z,18Z,21Z)-Tetracosaheptaenoyl-CoA + Hydrogen peroxide (R07934, EC 1.3.3.6). Catalysed by acyl-CoA oxidase: AFA91_18075.
- (6Z,9Z,12Z,15Z,18Z)-Tetracosapentaenoyl-CoA => (2E,6Z,9Z,12Z,15Z,18Z)-Tetracosahexaenoyl-CoA. (6Z,9Z,12Z,15Z,18Z)-Tetracosapentaenoyl-CoA + Oxygen <=> (2E,6Z,9Z,12Z,15Z,18Z)-Tetracosahexaenoyl-CoA + Hydrogen peroxide (R07950, EC 1.3.3.6). Catalysed by acyl-CoA oxidase: AFA91_18075.
- N-Acetyl-L-citrulline <=> L-Citrulline. N-Acetyl-L-citrulline + H2O <=> Acetate + L-Citrulline (R09107, EC 3.5.1.16). Catalysed by acetylornithine deacetylase: AFA91_02975, AFA91_22785.
- Anthraniloyl-CoA <=> 2-Methylquinolin-4-ol. Anthraniloyl-CoA + 2 Malonyl-CoA <=> 2-Methylquinolin-4-ol + 3 CO2 + 3 CoA (R12049, EC 2.3.1.-). Catalysed by acyl carrier protein: AFA91_18475, AFA91_28485.
- Indoleglycerol phosphate <=> Indole. Indoleglycerol phosphate <=> Indole + D-Glyceraldehyde 3-phosphate (R02340, EC 4.2.1.20). Catalysed by tryptophan synthase alpha chain: AFA91_23760; tryptophan synthase beta chain: AFA91_23765; tryptophan synthase beta chain: AFA91_23375.
- Acetate <=> Acetyl-CoA. ATP + Acetate + CoA <=> AMP + Diphosphate + Acetyl-CoA (R00235, EC 6.2.1.1). Catalysed by acetyl-CoA synthetase: AFA91_01790, AFA91_03130, AFA91_09780, AFA91_12420.
- 2-Amino-3-carboxymuconate semialdehyde <=> 2-Aminomuconate semialdehyde. 2-Amino-3-carboxymuconate semialdehyde <=> 2-Aminomuconate semialdehyde + CO2 (R04323, EC 4.1.1.45). Catalysed by aminocarboxymuconate-semialdehyde decarboxylase: AFA91_00015, AFA91_04735, AFA91_17670.
- 2-Aminomuconate semialdehyde <=> 2-Aminomuconate. 2-Aminomuconate semialdehyde + NAD+ + H2O <=> 2-Aminomuconate + H+ + NADH (R03889, EC 1.2.1.32). Catalysed by aminomuconate-semialdehyde/2-hydroxymuconate-6-semialdehyde dehydrogenase: AFA91_00050.
- 2-Oxo-3-hydroxy-4-phosphobutanoate <=> O-Phospho-4-hydroxy-L-threonine. O-Phospho-4-hydroxy-L-threonine + 2-Oxoglutarate <=> 2-Oxo-3-hydroxy-4-phosphobutanoate + L-Glutamate (R05085, EC 2.6.1.52). Catalysed by phosphoserine aminotransferase: AFA91_12260.
- Pyridoxine phosphate <=> Pyridoxal phosphate. Pyridoxine phosphate + Oxygen <=> Hydrogen peroxide + Pyridoxal phosphate (R00278, EC 1.4.3.5). Catalysed by pyridoxamine 5'-phosphate oxidase: AFA91_12305.
- L-4-Hydroxyphenylglycine + L-Arginine + L-Serine <=> Nocardicin G. 5 ATP + 3 L-4-Hydroxyphenylglycine + L-Arginine + L-Serine + H2O <=> 5 AMP + 5 Diphosphate + Nocardicin G + L-4-Hydroxyphenylglycyl-L-arginine (R10880). Catalysed by MbtH protein: AFA91_06965.
- Thiamin monophosphate <=> Thiamine. Thiamin monophosphate + H2O <=> Thiamine + Orthophosphate (R02135, EC 3.1.3.1, 3.1.3.100). Catalysed by alkaline phosphatase: AFA91_28070; ribosome biogenesis GTPase / thiamine phosphate phosphatase: AFA91_29475.
- 2-trans,6-trans-Farnesal <=> Farnesoic acid. 2-trans,6-trans-Farnesal + NAD+ + H2O <=> Farnesoic acid + NADH + H+ (R08146, EC 1.2.1.3). Catalysed by aldehyde dehydrogenase (NAD+): AFA91_03750, AFA91_08340, AFA91_08375, AFA91_08460, AFA91_09440, AFA91_09815, AFA91_11425, AFA91_16610, AFA91_19475, AFA91_19560, AFA91_19845, AFA91_22835.
- 3-Ureidopropionate <=> beta-Alanine. 3-Ureidopropionate + H2O <=> beta-Alanine + CO2 + Ammonia (R00905, EC 3.5.1.6). Catalysed by beta-ureidopropionase / N-carbamoyl-L-amino-acid hydrolase: AFA91_01260, AFA91_15225, AFA91_32830.
- (R)-3-Ureidoisobutyrate <=> (R)-3-Amino-2-methylpropanoate. (R)-3-Ureidoisobutyrate + H2O <=> (R)-3-Amino-2-methylpropanoate + CO2 + Ammonia (R04666, EC 3.5.1.6). Catalysed by beta-ureidopropionase / N-carbamoyl-L-amino-acid hydrolase: AFA91_01260, AFA91_15225, AFA91_32830.
- Maleic acid <=> Fumarate (R01087, EC 5.2.1.1). Catalysed by maleate isomerase: AFA91_20420.
- L-Threonine <=> 2-Oxobutanoate. L-Threonine <=> 2-Oxobutanoate + Ammonia (R00996, EC 4.3.1.19). Catalysed by threonine dehydratase: AFA91_22155, AFA91_23965.
- S-Adenosyl-L-homocysteine <=> S-Ribosyl-L-homocysteine. S-Adenosyl-L-homocysteine + H2O <=> S-Ribosyl-L-homocysteine + Adenine (R00194, EC 3.2.2.9). Catalysed by adenosylhomocysteine nucleosidase: AFA91_30250.
- L-Arginine <=> L-Ornithine + Urea. L-Arginine + H2O <=> L-Ornithine + Urea (R00551, EC 3.5.3.1). Catalysed by arginase: AFA91_27235.
- Homogentisate <=> 4-Maleylacetoacetate. Homogentisate + Oxygen <=> 4-Maleylacetoacetate (R02519, EC 1.13.11.5). Catalysed by homogentisate 1,2-dioxygenase: AFA91_28700.
- Propanoyl-CoA <=> Propenoyl-CoA. Propanoyl-CoA + Oxygen <=> Propenoyl-CoA + Hydrogen peroxide (R12356, EC 1.3.3.6). Catalysed by acyl-CoA oxidase: AFA91_18075.
- 3-Oxopropanoate <=> Acetyl-CoA. 3-Oxopropanoate + CoA + NAD+ <=> Acetyl-CoA + CO2 + NADH + H+ (R00705, EC 1.2.1.18, 1.2.1.27). Catalysed by malonate-semialdehyde dehydrogenase (acetylating) / methylmalonate-semialdehyde dehydrogenase: AFA91_27250, AFA91_31405.
- 3-Oxopropanoate <=> Acetyl-CoA. 3-Oxopropanoate + CoA + NADP+ <=> Acetyl-CoA + CO2 + NADPH + H+ (R00706, EC 1.2.1.18). Catalysed by malonate-semialdehyde dehydrogenase (acetylating) / methylmalonate-semialdehyde dehydrogenase: AFA91_27250, AFA91_31405.
- Cyclohexane-1-carboxylate <=> Cyclohexane-1-carbonyl-CoA. Cyclohexane-1-carboxylate + CoA + ATP <=> Cyclohexane-1-carbonyl-CoA + AMP + Diphosphate (R05620, EC 6.2.1.-). Catalysed by cyclohexanecarboxylate-CoA ligase: AFA91_09885.
- 2-Hydroxycyclohexane-1-carbonyl-CoA <=> 2-Oxocyclohexane-1-carbonyl-CoA. 2-Hydroxycyclohexane-1-carbonyl-CoA + NAD+ <=> 2-Oxocyclohexane-1-carbonyl-CoA + NADH + H+ (R05582, EC 1.1.1.-). Catalysed by 2-hydroxycyclohexanecarboxyl-CoA dehydrogenase: AFA91_08310, AFA91_09735, AFA91_16605, AFA91_19575.
- L-Ribulose 5-phosphate <=> D-Xylulose 5-phosphate (R05850, EC 5.1.3.4). Catalysed by L-ribulose-5-phosphate 4-epimerase: AFA91_30350.
- Acetoacetate <=> (R)-3-Hydroxybutanoate. (R)-3-Hydroxybutanoate + NAD+ <=> Acetoacetate + NADH + H+ (R01361, EC 1.1.1.30). Catalysed by 3-hydroxybutyrate dehydrogenase: AFA91_10625.
- 3-Aminopropanal <=> beta-Alanine. 3-Aminopropanal + NAD+ + H2O <=> beta-Alanine + NADH + H+ (R00904, EC 1.2.1.3). Catalysed by aldehyde dehydrogenase (NAD+): AFA91_03750, AFA91_08340, AFA91_08375, AFA91_08460, AFA91_09440, AFA91_09815, AFA91_11425, AFA91_16610, AFA91_19475, AFA91_19560, AFA91_19845, AFA91_22835.
- 8-Amino-7-(carboxyamino)nonanoate <=> Dethiobiotin. 8-Amino-7-(carboxyamino)nonanoate + ATP <=> Dethiobiotin + ADP + Orthophosphate (R12934, EC 6.3.3.3). Catalysed by dethiobiotin synthetase: AFA91_23925.
- D-Glucose 1-phosphate <=> CDP-glucose. CTP + D-Glucose 1-phosphate <=> Diphosphate + CDP-glucose (R00956, EC 2.7.7.33). Catalysed by glucose-1-phosphate cytidylyltransferase: AFA91_00575, AFA91_10895.
- 1D-myo-Inositol 3-phosphate <=> myo-Inositol. 1D-myo-Inositol 3-phosphate + H2O <=> myo-Inositol + Orthophosphate (R01187, EC 3.1.3.25). Catalysed by myo-inositol-1(or 4)-monophosphatase: AFA91_23825, AFA91_24240, AFA91_25685.
- gamma-Glutamyl-gamma-aminobutyraldehyde <=> 4-(L-gamma-Glutamylamino)butanoate. gamma-Glutamyl-gamma-aminobutyraldehyde + NAD+ + H2O <=> 4-(L-gamma-Glutamylamino)butanoate + NADH + H+ (R07417, EC 1.2.1.99). Catalysed by 4-(gamma-glutamylamino)butanal dehydrogenase: AFA91_30555.
- gamma-Glutamyl-gamma-aminobutyraldehyde <=> 4-(L-gamma-Glutamylamino)butanoate. gamma-Glutamyl-gamma-aminobutyraldehyde + NADP+ + H2O <=> 4-(L-gamma-Glutamylamino)butanoate + NADPH + H+ (R07418, EC 1.2.1.99). Catalysed by 4-(gamma-glutamylamino)butanal dehydrogenase: AFA91_30555.
- sn-Glycerol 3-phosphate <=> 1-Acyl-sn-glycerol 3-phosphate. sn-Glycerol 3-phosphate + Acyl-CoA <=> 1-Acyl-sn-glycerol 3-phosphate + CoA (R00851, EC 2.3.1.15). Catalysed by glycerol-3-phosphate O-acyltransferase: AFA91_17000.
- 1-Acyl-sn-glycerol 3-phosphate <=> Phosphatidate. Phosphatidate + CoA <=> 1-Acyl-sn-glycerol 3-phosphate + Acyl-CoA (R02241, EC 2.3.1.51). Catalysed by 1-acyl-sn-glycerol-3-phosphate acyltransferase: AFA91_18860.
- 1,2-Diacyl-sn-glycerol <=> Triacylglycerol. Triacylglycerol + CoA <=> 1,2-Diacyl-sn-glycerol + Acyl-CoA (R02251, EC 2.3.1.20). Catalysed by wax synthase / diacylglycerol O-acyltransferase: AFA91_03950, AFA91_14415, AFA91_16990, AFA91_18615, AFA91_29505; diacylglycerol O-acyltransferase / trehalose O-mycolyltransferase / mycolyltransferase Ag85: AFA91_04340, AFA91_04345, AFA91_05150, AFA91_21960, AFA91_28690, AFA91_33145.
- 2,5-Dioxopentanoate <=> 2-Oxoglutarate. 2,5-Dioxopentanoate + NADP+ + H2O <=> 2-Oxoglutarate + NADPH + H+ (R00264, EC 1.2.1.26, 1.2.1.3). Catalysed by aldehyde dehydrogenase (NAD+): AFA91_03750, AFA91_08340, AFA91_08375, AFA91_08460, AFA91_09440, AFA91_09815, AFA91_11425, AFA91_16610, AFA91_19475, AFA91_19560, AFA91_19845, AFA91_22835; 2,5-dioxopentanoate dehydrogenase: AFA91_10050.
- Ectoine <=> N(alpha)-Acetyl-L-2,4-diaminobutyrate. Ectoine + H2O <=> N(alpha)-Acetyl-L-2,4-diaminobutyrate (R09800, EC 3.5.4.44). Catalysed by ectoine hydrolase: AFA91_27080.
- Sedoheptulose 7-phosphate <=> D-glycero-alpha-D-manno-Heptose 7-phosphate (R09769, EC 5.3.1.28). Catalysed by D-sedoheptulose 7-phosphate isomerase: AFA91_25955, AFA91_30070.
- 1-Acylglycerol <=> Glycerol. 1-Acylglycerol + H2O <=> Glycerol + Fatty acid (R01351, EC 3.1.1.23). Catalysed by acylglycerol lipase: AFA91_07885.
- Benzaldehyde <=> Benzoate. Benzaldehyde + NAD+ + H2O <=> Benzoate + NADH + H+ (R01419, EC 1.2.1.28). Catalysed by benzaldehyde dehydrogenase (NAD): AFA91_06285.
- Phthalate <=> cis-4,5-Dihydroxycyclohexa-1(6),2-diene-1,2-dicarboxylate. Phthalate + Oxygen + NADH + H+ <=> cis-4,5-Dihydroxycyclohexa-1(6),2-diene-1,2-dicarboxylate + NAD+ (R03630, EC 1.14.12.7). Catalysed by phthalate 4,5-dioxygenase: AFA91_26505.
- 4,5-Dihydroxyphthalate <=> 3,4-Dihydroxybenzoate. 4,5-Dihydroxyphthalate <=> 3,4-Dihydroxybenzoate + CO2 (R01635, EC 4.1.1.55). Catalysed by 4,5-dihydroxyphthalate decarboxylase: AFA91_26585.
- 3,4-Dihydroxyphthalate <=> 3,4-Dihydroxybenzoate. 3,4-Dihydroxyphthalate <=> 3,4-Dihydroxybenzoate + CO2 (R01634, EC 4.1.1.69). Catalysed by 3,4-dihydroxyphthalate decarboxylase: AFA91_26515.
- L-Arogenate <=> L-Phenylalanine. L-Arogenate <=> L-Phenylalanine + H2O + CO2 (R00691, EC 4.2.1.51, 4.2.1.91). Catalysed by cyclohexadienyl dehydratase: AFA91_22535; prephenate dehydratase: AFA91_04440.
- L-Glutamate 5-semialdehyde <=> L-Glutamate. L-Glutamate 5-semialdehyde + NADP+ + H2O <=> L-Glutamate + NADPH + H+ (R13148, EC 1.2.1.88). Catalysed by 1-pyrroline-5-carboxylate dehydrogenase: AFA91_14945.
- Betaine aldehyde <=> Betaine. Betaine aldehyde + NAD+ + H2O <=> Betaine + NADH + 2 H+ (R02565, EC 1.2.1.8). Catalysed by betaine-aldehyde dehydrogenase: AFA91_03910, AFA91_30630.
- Betaine aldehyde <=> Betaine. Betaine aldehyde + NADP+ + H2O <=> Betaine + NADPH + 2 H+ (R02566, EC 1.2.1.8). Catalysed by betaine-aldehyde dehydrogenase: AFA91_03910, AFA91_30630.
- UDP-alpha-D-galactose <=> UDP-alpha-D-galactofuranose (R00505, EC 5.4.99.9). Catalysed by UDP-galactopyranose mutase: AFA91_04370.
- Hexadecanoic acid <=> Palmitoyl-CoA. ATP + Hexadecanoic acid + CoA <=> AMP + Palmitoyl-CoA + Diphosphate (R01280, EC 6.2.1.3). Catalysed by long-chain-fatty-acid---CoA ligase: AFA91_18835.

The pathway described above: Metabolic pathways - Mycolicibacterium goodii
KEGG pathway mgo01100
